One subsystem of Path2Models BMID000000142559, a genome-scale metabolic model of Clostridium acidurici (strain ATCC 7906 / DSM 604 / KCTC 5404 / 9a): 6 reactions and 5 genes.
The model assigns no subsystems; reactions are grouped by the KEGG pathway of their KEGG reaction, so a group may be only a fragment of its pathway. Arrows are two-way because the pipeline did not curate directions.

reaction | equation | compartment | EC | gene rule | PMID
D-fructose-1,6-bisphosphate D-glyceraldehyde-3-phosphate-lyase (glycerone-phosphate-forming) | D-fructofuranose 1,6-bisphosphate(4-) ⇌ D-glyceraldehyde 3-phosphate + glycerone phosphate | intracellular | 4.1.2.13 | Curi_c01780 | -
D-glyceraldehyde-3-phosphate aldose-ketose-isomerase | glycerone phosphate ⇌ D-glyceraldehyde 3-phosphate | intracellular | 5.3.1.1 | Curi_c10900 | -
D-Fructose 1-phosphate D-glyceraldehyde-3-phosphate-lyase | D-glyceraldehyde + glycerone phosphate ⇌ D-fructofuranose 1-phosphate(2-) | intracellular | 4.1.2.13 | Curi_c01780 | -
ATP:D-fructose-6-phosphate 1-phosphotransferase | H(+) + D-fructofuranose 1,6-bisphosphate(4-) + ADP ⇌ ATP + beta-D-fructofuranose 6-phosphate(2-) | intracellular | 2.7.1.11 | Curi_c20210 or Curi_c01800 or Curi_c27900 | -
D-Fructose-1,6-bisphosphate 1-phosphohydrolase | H2O + D-fructofuranose 1,6-bisphosphate(4-) ⇌ beta-D-fructofuranose 6-phosphate(2-) + phosphate | intracellular | 3.1.3.11 | Curi_c01800 or Curi_c27900 or Curi_c20210 | -
diphosphate:D-fructose-6-phosphate 1-phosphotransferase | H(+) + D-fructofuranose 1,6-bisphosphate(4-) + phosphate ⇌ diphosphate(3-) + beta-D-fructofuranose 6-phosphate(2-) | intracellular | 2.7.1.90 | Curi_c01800 or Curi_c20210 or Curi_c27900 | -

Genes: Curi_c01780, Curi_c10900, Curi_c20210, Curi_c01800, Curi_c27900

Subsystem: Fructose and mannose metabolism